Path2Models BMID000000142496: Lysine biosynthesis
Organism: Tistrella mobilis (strain KA081020-065)
15 reactions and 16 genes.
The model assigns no subsystems; reactions are grouped by the KEGG pathway of their KEGG reaction, so a group may be only a fragment of its pathway. Arrows are two-way because the pipeline did not curate directions.

1. ATP:L-aspartate 4-phosphotransferase (MNXR861_i), EC 2.7.2.4
   ATP + L-aspartate(1-) <-> 4-phosphonato-L-aspartic acid(2-) + ADP  (intracellular)
   Genes: TMO_0375

2. L-Aspartate-4-semialdehyde:NADP+ oxidoreductase (phosphorylating) (MNXR832_i), EC 1.2.1.11
   H(+) + 4-phosphonato-L-aspartic acid(2-) + NADPH <-> L-aspartate 4-semialdehyde + NADP(+) + phosphate  (intracellular)
   Genes: TMO_3012 or TMO_3255

3. L-Homoserine:NAD+ oxidoreductase (MNXR3044_i), EC 1.1.1.3
   H(+) + NADH(2-) + L-aspartate 4-semialdehyde <-> L-homoserine zwitterion + NAD(+)  (intracellular)
   Genes: TMO_1943

4. L-homoserine:NADP+ oxidoreductase (MNXR3045_i), EC 1.1.1.3
   H(+) + L-aspartate 4-semialdehyde + NADPH <-> L-homoserine zwitterion + NADP(+)  (intracellular)
   Genes: TMO_1943

5. 2,3,4,5-Tetrahydrodipicolinate:NADP+ oxidoreductase (MNXR1556_i), EC 1.3.1.26
   H(+) + NADPH + (S)-2,3-dihydrodipicolinate <-> (S)-2,3,4,5-tetrahydrodipicolinate(2-) + NADP(+)  (intracellular)
   Genes: TMO_3026 or TMO_3476

6. 2,3,4,5-Tetrahydrodipicolinate:NAD+ oxidoreductase (MNXR15595_i), EC 1.3.1.26
   H(+) + NADH(2-) + (S)-2,3-dihydrodipicolinate <-> (S)-2,3,4,5-tetrahydrodipicolinate(2-) + NAD(+)  (intracellular)
   Genes: TMO_3026 or TMO_3476

7. Succinyl-CoA:2,3,4,5-tetrahydropyridine-2,6-dicarboxylate N-succinyltransferase (MNXR5036_i), EC 2.3.1.117
   H2O + (S)-2,3,4,5-tetrahydrodipicolinate(2-) + succinyl-CoA(5-) <-> CoA + L-2-succinylamino-6-oxoheptanedioate(3-)  (intracellular)
   Genes: TMO_2706

8. N-Succinyl-L-2,6-diaminoheptanedioate:2-oxoglutarate amino-transferase (MNXR32377_i), EC 2.6.1.17
   L-2-succinylamino-6-oxoheptanedioate(3-) + L-glutamate <-> N-(3-carboxylatopropionyl)-LL-2,6-diaminopimelate(2-) + 2-oxoglutarate  (intracellular)
   Genes: TMO_0027

9. N-Succinyl-LL-2,6-diaminoheptanedioate amidohydrolase (MNXR4792_i), EC 3.5.1.18
   succinate(2-) + (2S,6S)-2,6-diaminopimelic acid dizwitterion <-> N-(3-carboxylatopropionyl)-LL-2,6-diaminopimelate(2-) + H2O  (intracellular)
   Genes: TMO_2705

10. L-aspartate-4-semialdehyde hydro-lyase [adding pyruvate and cyclizing; (2S,4S)-4-hydroxy-2,3,4,5-tetrahydrodipicolinate-forming] (MNXR61396_i), EC 4.3.3.-, 4.3.3.7
   pyruvate + L-aspartate 4-semialdehyde <-> H(+) + H2O + (4S)-4-hydroxy-2,3,4,5-tetrahydro-(2S)-dipicolinate  (intracellular)
   Genes: TMO_1584 or TMO_b0087

11. UDP-N-acetylmuramoyl-L-alanyl-D-glutamyl-meso-2,6-diaminoheptanedioate:D-alanyl-D-alanine ligase(ADP-forming) (MNXR5251_i), EC 6.3.2.10, 6.3.2.15
   H(+) + UDP-N-acetylmuramoyl-L-alanyl-D-glutamyl-6-carboxy-L-lysyl-D-alanyl-D-alanine + ADP + phosphate <-> UDP-N-acetylmuramoyl-L-alanyl-D-gamma-glutamyl-meso-2,6-diaminoheptanedioate(4-) + ATP + D-alanyl-D-alanine  (intracellular)
   Genes: TMO_c0245

12. UDP-N-acetylmuramoyl-L-alanyl-D-glutamate:(L)-meso-2,6-diaminoheptanedioate gamma-ligase (ADP-forming) (MNXR5186_i), EC 6.3.2.13
   H(+) + UDP-N-acetylmuramoyl-L-alanyl-D-gamma-glutamyl-meso-2,6-diaminoheptanedioate(4-) + ADP + phosphate <-> ATP + meso-2,6-diaminopimelic acid dizwitterion + UDP-N-acetylmuramoyl-L-alanyl-D-glutamate(4-)  (intracellular)
   Genes: TMO_c0246

13. LL-2,6-Diaminoheptanedioate 2-epimerase (MNXR1432_i), EC 5.1.1.7
   (2S,6S)-2,6-diaminopimelic acid dizwitterion <-> meso-2,6-diaminopimelic acid dizwitterion  (intracellular)
   Genes: TMO_0168

14. meso-2,6-diaminoheptanedioate carboxy-lyase (L-lysine-forming) (MNXR1430_i), EC 4.1.1.20
   H(+) + meso-2,6-diaminopimelic acid dizwitterion <-> CO(2) + L-lysinium(1+)  (intracellular)
   Genes: TMO_0128

15. 2-Hydroxybutane-1,2,4-tricarboxylate hydro-lyase (MNXR3441_i), EC 4.2.1.114, 4.2.1.36, 4.2.1.79
   H2O + but-1-ene-1,2,4-tricarboxylate <-> (2R)-homocitrate  (intracellular)
   Genes: TMO_3061